A KEGG organism pathway
Organism: Terribacillus sp. DMT04 (Prokaryotes > Bacteria > Bacilli > Terribacillus)
Projected from a reference pathway through KEGG orthologs, so not all of it need apply to this organism.

[Reaction sequence 1]
1. ADP => dADP. dADP + Thioredoxin disulfide + H2O <=> Thioredoxin + ADP (R02017, EC 1.17.4.1). Catalysed by ribonucleoside-diphosphate reductase alpha chain: KS242_02820; ribonucleoside-diphosphate reductase beta chain: KS242_16640.
2. dADP <=> dATP. ATP + dADP <=> ADP + dATP (R01137, EC 2.7.4.6). Catalysed by nucleoside-diphosphate kinase: ndk (KS242_09510).
3. New starting compound: GDP => dGDP. dGDP + Thioredoxin disulfide + H2O <=> GDP + Thioredoxin (R02019, EC 1.17.4.1). Catalysed by ribonucleoside-diphosphate reductase alpha chain: KS242_02820; ribonucleoside-diphosphate reductase beta chain: KS242_16640.
4. dGDP <=> dGTP. ATP + dGDP <=> ADP + dGTP (R01857, EC 2.7.4.6). Catalysed by nucleoside-diphosphate kinase: ndk.
5. New starting compound: CDP => dCDP. dCDP + Thioredoxin disulfide + H2O <=> Thioredoxin + CDP (R02024, EC 1.17.4.1). Catalysed by ribonucleoside-diphosphate reductase alpha chain: KS242_02820; ribonucleoside-diphosphate reductase beta chain: KS242_16640.
6. dCDP <=> dCTP. ATP + dCDP <=> ADP + dCTP (R02326, EC 2.7.4.6). Catalysed by nucleoside-diphosphate kinase: ndk.
7. New starting compound: UDP <=> dUDP. dUDP + Thioredoxin disulfide + H2O <=> Thioredoxin + UDP (R02018, EC 1.17.4.1). Catalysed by ribonucleoside-diphosphate reductase alpha chain: KS242_02820; ribonucleoside-diphosphate reductase beta chain: KS242_16640.
8. dUDP <=> dUTP. ATP + dUDP <=> ADP + dUTP (R02331, EC 2.7.4.6). Catalysed by nucleoside-diphosphate kinase: ndk.

[Reaction sequence 2]
1. IMP => Xanthosine 5'-phosphate. IMP + NAD+ + H2O <=> Xanthosine 5'-phosphate + NADH + H+ (R01130, EC 1.1.1.205). Catalysed by IMP dehydrogenase: guaB (KS242_00050).
2. Xanthosine 5'-phosphate => GMP. ATP + Xanthosine 5'-phosphate + Ammonia <=> AMP + Diphosphate + GMP (R01230, EC 6.3.5.2). Catalysed by GMP synthase (glutamine-hydrolysing): guaA (KS242_03910). Alternatively: ATP + Xanthosine 5'-phosphate + L-Glutamine + H2O <=> AMP + Diphosphate + GMP + L-Glutamate (R01231, EC 6.3.5.2). Catalysed by GMP synthase (glutamine-hydrolysing): guaA.
3. GMP <=> GDP. ATP + GMP <=> ADP + GDP (R00332, EC 2.7.4.8). Catalysed by guanylate kinase: gmk (KS242_07725).
4. GDP <=> GTP. ATP + GDP <=> ADP + GTP (R00330, EC 2.7.4.6). Catalysed by nucleoside-diphosphate kinase: ndk.

[Reaction sequence 3]
1. UMP <=> UDP. ATP + UMP <=> ADP + UDP (R00158, EC 2.7.4.22). Catalysed by uridylate kinase: pyrH (KS242_08135).
2. UDP <=> UTP. ATP + UDP <=> ADP + UTP (R00156, EC 2.7.4.6). Catalysed by nucleoside-diphosphate kinase: ndk.
3. UTP => CTP. ATP + UTP + Ammonia <=> ADP + Orthophosphate + CTP (R00571, EC 6.3.4.2). Catalysed by CTP synthase: KS242_14445. Alternatively: ATP + UTP + L-Glutamine + H2O <=> ADP + Orthophosphate + CTP + L-Glutamate (R00573, EC 6.3.4.2). Catalysed by CTP synthase: KS242_14445.
4. CTP <=> CDP. ATP + CDP <=> ADP + CTP (R00570, EC 2.7.4.6). Catalysed by nucleoside-diphosphate kinase: ndk.

[Reaction sequence 4]
1. IMP => N6-(1,2-Dicarboxyethyl)-AMP. GTP + IMP + L-Aspartate <=> GDP + Orthophosphate + N6-(1,2-Dicarboxyethyl)-AMP (R01135, EC 6.3.4.4). Catalysed by adenylosuccinate synthase: KS242_17255.
2. N6-(1,2-Dicarboxyethyl)-AMP => AMP. N6-(1,2-Dicarboxyethyl)-AMP <=> Fumarate + AMP (R01083, EC 4.3.2.2). Catalysed by adenylosuccinate lyase: purB (KS242_03955).
3. AMP <=> ADP. ATP + AMP <=> 2 ADP (R00127, EC 2.7.4.3). Catalysed by adenylate kinase: KS242_00995.
4. ADP <=> ATP. ATP + NDP <=> ADP + Nucleoside triphosphate (R00331, EC 2.7.4.6). Catalysed by nucleoside-diphosphate kinase: ndk.

[Reaction sequence 5 (genes listed for only part of it)]
1. UDP <=> dUDP. Reaction R02018 (KS242_02820, KS242_16640), as in step 7 of reaction sequence 1.
2. dUDP <=> dUTP. Reaction R02331 (ndk), as in step 8 of reaction sequence 1.
3. dUTP => dUMP. Reaction R02100. No gene is listed for this step.
4. dUMP => dTMP. dUMP + 5,10-Methylenetetrahydrofolate <=> Dihydrofolate + dTMP (R02101, EC 2.1.1.45). Catalysed by thymidylate synthase: KS242_09205.
5. dTMP => dTDP. ATP + dTMP <=> ADP + dTDP (R02094, EC 2.7.4.9). Catalysed by dTMP kinase: tmk (KS242_00340).
6. dTDP <=> dTTP. ATP + dTDP <=> ADP + dTTP (R02093, EC 2.7.4.6). Catalysed by nucleoside-diphosphate kinase: ndk.

[Reaction sequence 6 (genes listed for only part of it)]
1. AMP => IMP. Reaction R00181. No gene is listed for this step.
2. IMP => Inosine. IMP + H2O <=> Inosine + Orthophosphate (R01126, EC 3.1.3.5). Catalysed by 5'-nucleotidase: KS242_12410; 5'/3'-nucleotidase: surE (KS242_06675).
3. From the substrate of step 1: AMP => Adenosine. AMP + H2O <=> Adenosine + Orthophosphate (R00183, EC 3.1.3.5). Catalysed by 5'-nucleotidase: KS242_12410; 5'/3'-nucleotidase: surE.
4. Adenosine => Inosine. Adenosine + H2O <=> Inosine + Ammonia (R01560, EC 3.5.4.4). Catalysed by purine-nucleoside/S-methyl-5'-thioadenosine phosphorylase / adenosine deaminase: pgeF (KS242_07575).
5. Inosine <=> Hypoxanthine. Inosine + Orthophosphate <=> Hypoxanthine + alpha-D-Ribose 1-phosphate (R01863, EC 2.4.2.1). Catalysed by purine-nucleoside phosphorylase: KS242_09785; purine-nucleoside phosphorylase: deoD (KS242_12270); purine-nucleoside/S-methyl-5'-thioadenosine phosphorylase / adenosine deaminase: pgeF.
6. Hypoxanthine => Xanthine. Reaction R01768 or R01769. No gene is listed for this step.
7. Xanthine => Urate. Reaction R02103 or R02107. No gene is listed for this step.

[Reaction sequence 7 (genes listed for only part of it)]
1. GMP => Guanosine. GMP + H2O <=> Guanosine + Orthophosphate (R01227, EC 3.1.3.5). Catalysed by 5'-nucleotidase: KS242_12410; 5'/3'-nucleotidase: surE.
2. Guanosine <=> Guanine. Guanosine + Orthophosphate <=> Guanine + alpha-D-Ribose 1-phosphate (R02147, EC 2.4.2.1). Catalysed by purine-nucleoside phosphorylase: KS242_09785; purine-nucleoside phosphorylase: deoD; purine-nucleoside/S-methyl-5'-thioadenosine phosphorylase / adenosine deaminase: pgeF.
3. Guanine => Xanthine. Guanine + H2O <=> Xanthine + Ammonia (R01676, EC 3.5.4.3). Catalysed by guanine deaminase: KS242_02315.
4. Xanthine => Urate. Reaction R02103 or R02107. No gene is listed for this step.

[Further reactions]
- Adenine <=> AMP. AMP + Diphosphate <=> Adenine + 5-Phospho-alpha-D-ribose 1-diphosphate (R00190, EC 2.4.2.7). Catalysed by adenine phosphoribosyltransferase: KS242_10875.
- Adenine => Hypoxanthine. Adenine + H2O <=> Hypoxanthine + Ammonia (R01244, EC 3.5.4.2). Catalysed by adenine deaminase: ade (KS242_14935).
- Hypoxanthine => IMP. IMP + Diphosphate <=> Hypoxanthine + 5-Phospho-alpha-D-ribose 1-diphosphate (R01132, EC 2.4.2.8). Catalysed by hypoxanthine phosphoribosyltransferase: hpt (KS242_00610).
- GMP => IMP. IMP + Ammonia + NADP+ <=> GMP + NADPH + H+ (R01134, EC 1.7.1.7). Catalysed by GMP reductase: guaC (KS242_06610).
- Deoxyguanosine => dGMP. ATP + Deoxyguanosine <=> ADP + dGMP (R01967, EC 2.7.1.113). Catalysed by deoxyguanosine kinase: KS242_00100.
- dGMP => Deoxyguanosine. dGMP + H2O <=> Deoxyguanosine + Orthophosphate (R01968, EC 3.1.3.5). Catalysed by 5'-nucleotidase: KS242_12410; 5'/3'-nucleotidase: surE.
- Deoxyguanosine <=> Guanine. Deoxyguanosine + Orthophosphate <=> Guanine + 2-Deoxy-D-ribose 1-phosphate (R01969, EC 2.4.2.1). Catalysed by purine-nucleoside phosphorylase: KS242_09785; purine-nucleoside phosphorylase: deoD.
- Guanine => GMP. GMP + Diphosphate <=> Guanine + 5-Phospho-alpha-D-ribose 1-diphosphate (R01229, EC 2.4.2.22, 2.4.2.8). Catalysed by hypoxanthine phosphoribosyltransferase: hpt; xanthine phosphoribosyltransferase: KS242_02805.
- dGMP <=> dGDP. ATP + dGMP <=> ADP + dGDP (R02090, EC 2.7.4.8). Catalysed by guanylate kinase: gmk.
- Cytosine => Uracil. Cytosine + H2O <=> Uracil + Ammonia (R00974, EC 3.5.4.1). Catalysed by cytosine/creatinine deaminase: KS242_16100.
- Uracil => UMP. UMP + Diphosphate <=> Uracil + 5-Phospho-alpha-D-ribose 1-diphosphate (R00966, EC 2.4.2.9). Catalysed by uracil phosphoribosyltransferase: upp (KS242_14355); pyrimidine operon attenuation protein / uracil phosphoribosyltransferase: pyrR (KS242_07620).
- UMP => Uridine. UMP + H2O <=> Uridine + Orthophosphate (R00963, EC 3.1.3.5). Catalysed by 5'-nucleotidase: KS242_12410; 5'/3'-nucleotidase: surE.
- Uridine => UMP. ATP + Uridine <=> ADP + UMP (R00964, EC 2.7.1.48). Catalysed by uridine kinase: udk (KS242_10765).
- Uridine => UMP. GTP + Uridine <=> GDP + UMP (R00968, EC 2.7.1.48). Catalysed by uridine kinase: udk.
- Uridine <=> Uracil. Uridine + Orthophosphate <=> Uracil + alpha-D-Ribose 1-phosphate (R01876, EC 2.4.2.2). Catalysed by pyrimidine-nucleoside phosphorylase: KS242_09780.
- CMP => Cytidine. CMP + H2O <=> Cytidine + Orthophosphate (R00511, EC 3.1.3.5). Catalysed by 5'-nucleotidase: KS242_12410; 5'/3'-nucleotidase: surE.
- Cytidine => CMP. ATP + Cytidine <=> ADP + CMP (R00513, EC 2.7.1.48). Catalysed by uridine kinase: udk.
- CMP <=> CDP. ATP + CMP <=> ADP + CDP (R00512, EC 2.7.4.25). Catalysed by CMP/dCMP kinase: cmk (KS242_09570).
- Cytidine => CMP. GTP + Cytidine <=> GDP + CMP (R00517, EC 2.7.1.48). Catalysed by uridine kinase: udk.
- Cytidine => Uridine. Cytidine + H2O <=> Uridine + Ammonia (R01878, EC 3.5.4.5). Catalysed by cytidine deaminase: KS242_09315.
- Cytidine <=> Cytosine. Cytidine + Orthophosphate <=> Cytosine + alpha-D-Ribose 1-phosphate (R02296, EC 2.4.2.2). Catalysed by pyrimidine-nucleoside phosphorylase: KS242_09780.
- dCMP => dUMP. dCMP + H2O <=> dUMP + Ammonia (R01663, EC 3.5.4.12). Catalysed by dCMP deaminase: KS242_10645.
- dUMP => dUDP. ATP + dUMP <=> ADP + dUDP (R02098, EC 2.7.4.9). Catalysed by dTMP kinase: tmk.
- dUMP => Deoxyuridine. dUMP + H2O <=> Deoxyuridine + Orthophosphate (R02102, EC 3.1.3.5). Catalysed by 5'-nucleotidase: KS242_12410; 5'/3'-nucleotidase: surE.
- Deoxyuridine => dUMP. ATP + Deoxyuridine <=> ADP + dUMP (R02099, EC 2.7.1.21). Catalysed by thymidine kinase: KS242_14410.
- dCMP => Deoxycytidine. dCMP + H2O <=> Deoxycytidine + Orthophosphate (R01664, EC 3.1.3.5). Catalysed by 5'-nucleotidase: KS242_12410; 5'/3'-nucleotidase: surE.
- Deoxycytidine => dCMP. ATP + Deoxycytidine <=> ADP + dCMP (R01666, EC 2.7.1.74). Catalysed by deoxyadenosine/deoxycytidine kinase: KS242_00095.
- dCMP <=> dCDP. ATP + dCMP <=> ADP + dCDP (R01665, EC 2.7.4.25). Catalysed by CMP/dCMP kinase: cmk.
- Deoxycytidine => Deoxyuridine. Deoxycytidine + H2O <=> Deoxyuridine + Ammonia (R02485, EC 3.5.4.5). Catalysed by cytidine deaminase: KS242_09315.
- dTMP => Thymidine. dTMP + H2O <=> Thymidine + Orthophosphate (R01569, EC 3.1.3.5). Catalysed by 5'-nucleotidase: KS242_12410; 5'/3'-nucleotidase: surE.
- Thymidine => dTMP. ATP + Thymidine <=> ADP + dTMP (R01567, EC 2.7.1.21). Catalysed by thymidine kinase: KS242_14410.
- Thymidine <=> Thymine. Thymidine + Orthophosphate <=> Thymine + 2-Deoxy-D-ribose 1-phosphate (R01570, EC 2.4.2.2). Catalysed by pyrimidine-nucleoside phosphorylase: KS242_09780.
- Adenosine <=> Adenine. Adenosine + Orthophosphate <=> Adenine + alpha-D-Ribose 1-phosphate (R01561, EC 2.4.2.1). Catalysed by purine-nucleoside phosphorylase: KS242_09785; purine-nucleoside phosphorylase: deoD; purine-nucleoside/S-methyl-5'-thioadenosine phosphorylase / adenosine deaminase: pgeF.
- Xanthine => Xanthosine 5'-phosphate. Xanthosine 5'-phosphate + Diphosphate <=> Xanthine + 5-Phospho-alpha-D-ribose 1-diphosphate (R02142, EC 2.4.2.22, 2.4.2.8). Catalysed by hypoxanthine phosphoribosyltransferase: hpt; xanthine phosphoribosyltransferase: KS242_02805.
- Xanthosine 5'-phosphate => Xanthosine. Xanthosine 5'-phosphate + H2O <=> Xanthosine + Orthophosphate (R02719, EC 3.1.3.5). Catalysed by 5'-nucleotidase: KS242_12410; 5'/3'-nucleotidase: surE.
- Xanthosine <=> Xanthine. Xanthosine + Orthophosphate <=> Xanthine + alpha-D-Ribose 1-phosphate (R02297, EC 2.4.2.1). Catalysed by purine-nucleoside phosphorylase: KS242_09785; purine-nucleoside phosphorylase: deoD.
- XTP => Xanthosine 5'-phosphate. XTP + H2O <=> Xanthosine 5'-phosphate + Diphosphate (R02720, EC 3.6.1.66). Catalysed by XTP/dITP diphosphohydrolase: KS242_11340.
- dIDP <=> dITP. ATP + dIDP <=> ADP + dITP (R03530, EC 2.7.4.6). Catalysed by nucleoside-diphosphate kinase: ndk.
- dITP => 2'-Deoxyinosine 5'-phosphate. dITP + H2O <=> 2'-Deoxyinosine 5'-phosphate + Diphosphate (R03531, EC 3.6.1.66). Catalysed by XTP/dITP diphosphohydrolase: KS242_11340.
- 2'-Deoxyinosine 5'-phosphate => Deoxyinosine. 2'-Deoxyinosine 5'-phosphate + H2O <=> Deoxyinosine + Orthophosphate (R12958, EC 3.1.3.5). Catalysed by 5'-nucleotidase: KS242_12410; 5'/3'-nucleotidase: surE.
- Deoxyinosine <=> Hypoxanthine. Deoxyinosine + Orthophosphate <=> Hypoxanthine + 2-Deoxy-D-ribose 1-phosphate (R02748, EC 2.4.2.1). Catalysed by purine-nucleoside phosphorylase: KS242_09785; purine-nucleoside phosphorylase: deoD.
- XTP => XDP. XTP + H2O <=> XDP + Orthophosphate (R12589, EC 3.6.1.73). Catalysed by inosine/xanthosine triphosphatase: KS242_11995.
- ITP => IDP. ITP + H2O <=> IDP + Orthophosphate (R00719, EC 3.6.1.73). Catalysed by inosine/xanthosine triphosphatase: KS242_11995.
- IDP <=> ITP. ATP + IDP <=> ADP + ITP (R00722, EC 2.7.4.6). Catalysed by nucleoside-diphosphate kinase: ndk.
- dAMP <=> dADP. ATP + dAMP <=> ADP + dADP (R01547, EC 2.7.4.3). Catalysed by adenylate kinase: KS242_00995.
- dAMP => Deoxyadenosine. dAMP + H2O <=> Deoxyadenosine + Orthophosphate (R02088, EC 3.1.3.5). Catalysed by 5'-nucleotidase: KS242_12410; 5'/3'-nucleotidase: surE.
- Deoxyadenosine => dAMP. ATP + Deoxyadenosine <=> ADP + dAMP (R02089, EC 2.7.1.76). Catalysed by deoxyadenosine/deoxycytidine kinase: KS242_00095.
- Deoxyadenosine <=> Adenine. Deoxyadenosine + Orthophosphate <=> Adenine + 2-Deoxy-D-ribose 1-phosphate (R02557, EC 2.4.2.1). Catalysed by purine-nucleoside phosphorylase: KS242_09785; purine-nucleoside phosphorylase: deoD.

This pathway is Nucleotide metabolism - Terribacillus sp. DMT04.
KEGG pathway taid01232
Class: Pathway map

[Modules complete in this genome]
- Adenine ribonucleotide biosynthesis, IMP => ADP,ATP (M00049)
- Guanine ribonucleotide biosynthesis, IMP => GDP,GTP (M00050)
- Pyrimidine ribonucleotide biosynthesis, UMP => UDP/UTP,CDP/CTP (M00052)
- Deoxyribonucleotide biosynthesis, ADP/GDP/CDP/UDP => dATP/dGTP/dCTP/dUTP (M00053)
